Lactobacillus plantarum subsp. plantarum ST-III (Tjmoutinho/Lactobacillus): Anthocyanin biosynthesis
Organism: Lactiplantibacillus plantarum subsp. plantarum
6 reactions and 1 gene.
The model file names no subsystems; reactions are grouped by the subsystem or pathway that their identifiers have in BiGG, VMH, KEGG or MetaCyc, so a group may be only a fragment of its pathway.

- 4-Coumaroyl-CoA + Pelargonin <-> CoA + Pelargonidin 3-O-beta-D-glucoside 5-O-(6-coumaroyl-beta-D-glucoside) in the cytosol. hydroxycinnamoyl-CoA:anthocyanidin 3,5-diglucoside 5-O-glucoside-6'''-O-hydroxycinnamoyltransferase (EC 2.3.1.153), encoded by 889932_._4_._peg_._393.
- Caffeoyl-CoA + Cyanin <-> CoA + Cyanidin 3-glucoside 5-caffeoylglucoside in the cytosol. hydroxycinnamoyl-CoA:anthocyanidin 3,5-diglucoside 5-O-glucoside-6'''-O-hydroxycinnamoyltransferase (EC 2.3.1.153), encoded by 889932_._4_._peg_._393.
- Caffeoyl-CoA + Delphin <-> CoA + Delphinidin 3-glucoside 5-caffoyl-glucoside in the cytosol. hydroxycinnamoyl-CoA:anthocyanidin 3,5-diglucoside 5-O-glucoside-6'''-O-hydroxycinnamoyltransferase (EC 2.3.1.153), encoded by 889932_._4_._peg_._393.
- 4-Coumaroyl-CoA + Delphin <-> CoA + Delphinidin 3-O-beta-D-glucoside 5-O-(6-coumaroyl-beta-D-glucoside) in the cytosol. hydroxycinnamoyl-CoA:anthocyanidin 3,5-diglucoside 5-O-glucoside-6'''-O-hydroxycinnamoyltransferase (EC 2.3.1.153), encoded by 889932_._4_._peg_._393.
- Caffeoyl-CoA + Pelargonin <-> CoA + Pelargonidin 3-glucoside 5-caffeoylglucoside in the cytosol. hydroxycinnamoyl-CoA:anthocyanidin 3,5-diglucoside 5-O-glucoside-6'''-O-hydroxycinnamoyltransferase (EC 2.3.1.153), encoded by 889932_._4_._peg_._393.
- 4-Coumaroyl-CoA + Cyanin <-> CoA + Cyanidin 3-O-beta-D-glucoside 5-O-(6-coumaroyl-beta-D-glucoside) in the cytosol. hydroxycinnamoyl-CoA:anthocyanidin 3,5-diglucoside 5-O-glucoside-6'''-O-hydroxycinnamoyltransferase (EC 2.3.1.153), encoded by 889932_._4_._peg_._393.